Latilactobacillus_curvatus_ELA214002_testmultiplegenomes (TheMEMOLab/SalmonMicrobialGenomeAtlas_SMGA): Arginine and proline metabolism
Organism: Latilactobacillus curvatus
4 reactions and 3 genes.

1. Creatinine iminohydrolase
   creatinine + H2O + H+ ⇌ N-Methylhydantoin + Ammonium  (cytosol)
   Genes: Latilactobacillus_curvatus_ELA214002__testmultiplegenomes.RAST.CDS.676

2. methylthioadenosine nucleosidase, EC 3.2.2.16, 3.2.2.9
   5-Methylthioadenosine + H2O → 5-Methylthio-D-ribose + Adenine  (cytosol)
   Genes: Latilactobacillus_curvatus_ELA214002__testmultiplegenomes.RAST.CDS.1064 and Latilactobacillus_curvatus_ELA214002__testmultiplegenomes.RAST.CDS.1064

3. L-ProlineNADP+ 5-oxidoreductase
   NADP+ + L-proline ⇌ 1-Pyrroline-5-carboxylate + 2 H+ + NADPH  (cytosol)
   Genes: Latilactobacillus_curvatus_ELA214002__testmultiplegenomes.RAST.CDS.1776

4. L-ProlineNAD+ 5-Oxidoreductase, EC 1.5.1.2, 1.5.99.8
   NAD+ + L-proline → 1-Pyrroline-5-carboxylate + 2 H+ + NADH  (cytosol)
   Genes: Latilactobacillus_curvatus_ELA214002__testmultiplegenomes.RAST.CDS.1776